A KEGG organism pathway
Organism: Achromobacter sp. E1 (Prokaryotes > Bacteria > Betaproteobacteria > Achromobacter)
Projected from a reference pathway through KEGG orthologs, so not all of it need apply to this organism.
Only part of this genome's gene assignments is listed here.

[Reactions]
Chloroacetaldehyde => Chloroacetic acid. Chloroacetaldehyde + NAD+ + H2O <=> Chloroacetic acid + NADH + H+ (R05286, EC 1.2.1.3). Catalysed by aldehyde dehydrogenase (NAD+): V6V88_24065.
trans-3-Chloro-2-propene-1-ol => trans-3-Chloroallyl aldehyde. trans-3-Chloro-2-propene-1-ol + NAD+ <=> trans-3-Chloroallyl aldehyde + NADH + H+ (R05233, EC 1.1.1.1). Catalysed by alcohol dehydrogenase, propanol-preferring: V6V88_13845.
trans-3-Chloroallyl aldehyde => trans-3-Chloroacrylic acid. trans-3-Chloroallyl aldehyde + H2O <=> trans-3-Chloroacrylic acid + 2 H+ (R05237, EC 1.2.1.3). Catalysed by aldehyde dehydrogenase (NAD+): V6V88_24065.
cis-3-Chloro-2-propene-1-ol => cis-3-Chloroallyl aldehyde. cis-3-Chloro-2-propene-1-ol + NAD+ <=> cis-3-Chloroallyl aldehyde + NADH + H+ (R05234, EC 1.1.1.1). Catalysed by alcohol dehydrogenase, propanol-preferring: V6V88_13845.
cis-3-Chloroallyl aldehyde => cis-3-Chloroacrylic acid. cis-3-Chloroallyl aldehyde + H2O <=> cis-3-Chloroacrylic acid + 2 H+ (R05238, EC 1.2.1.3). Catalysed by aldehyde dehydrogenase (NAD+): V6V88_24065.

This pathway is Chloroalkane and chloroalkene degradation - Achromobacter sp. E1.
KEGG pathway achm00625
Class: Metabolism > Xenobiotics biodegradation and metabolism
